L-ascorbate degradation I (bacterial, anaerobic) in an organism or community that the file does not name
Subsystem of GCA_029023785.1 (dienerlab/2026_strain_course), a genome-scale metabolic model of an organism or community that the file does not name. It holds 4 reactions and 5 genes.

- L-ribulose-5-phosphate <=> L-Xylulose 5-phosphate in the cytosol. L-ribulose-5-phosphate 3-epimerase (EC 5.1.3.22), encoded by CP118955_1_1624. KEGG R03244; MetaNetX MNXR105224.
- L-ribulose-5-phosphate <=> D-Xylulose5-phosphate in the cytosol. L-ribulose-5-phosphate 4-epimerase (EC 5.1.3.4), encoded by CP118955_1_1623 or CP118955_1_2015. KEGG R05850; MetaNetX MNXR103434.
- H2O + L-Ascorbate 6-phosphate => 3-keto-L-gulonate-6-phosphate in the cytosol. L-ascorbate 6-phosphate lactonase (EC 3.1.1.-), encoded by CP118955_1_1629. MetaNetX MNXR96045.
- H+ + 3-keto-L-gulonate-6-phosphate => CO2 + L-Xylulose 5-phosphate in the cytosol. 3-dehydro-L-gulonate-6-phosphate carboxy-lyase (EC 4.1.1.85), encoded by CP118955_1_1625. KEGG R07125; MetaNetX MNXR100935.

Genes: CP118955_1_1624, CP118955_1_1623, CP118955_1_2015, CP118955_1_1625, CP118955_1_1629